Transport in Tropheryma whipplei TW08/27
Subsystem of 218496.4 (emmamglass/ProbioticsAndWomensHealth), a genome-scale metabolic model of Tropheryma whipplei TW08/27. It holds 45 reactions.
The model file names no subsystems; reactions are grouped by the subsystem or pathway that their identifiers have in BiGG, VMH, KEGG or MetaCyc, so a group may be only a fragment of its pathway.

1. 3-Oxalomalate transport via proton symport (rxn12545_c)
   3-Oxalomalate [extracellular] + 3 H+ [extracellular] ⇌ 3-Oxalomalate [cytosol] + 3 H+ [cytosol]

2. Nonpolar-Amino-Acid-Transporting Atpase (rxn05165_c), EC 3.6.3.22
   L-Proline [extracellular] + H2O [extracellular] + ATP [cytosol] → ADP [cytosol] + Phosphate [cytosol] + H+ [cytosol] + L-Proline [cytosol]

3. - (rxn32502_c)
   L-Glutamate [extracellular] + L-Proline [extracellular] ⇌ L-Glutamate [cytosol] + L-Proline [cytosol]

4. aspartate-glutamate peroxisomal shuttle (rxn09865_c)
   L-Glutamate [extracellular] + L-Aspartate [extracellular] ⇌ L-Glutamate [cytosol] + L-Aspartate [cytosol]

5. Nonpolar-Amino-Acid-Transporting Atpase (rxn18585_c), EC 3.6.3.22
   L-Tryptophan [extracellular] + H2O [extracellular] + ATP [cytosol] → L-Tryptophan [cytosol] + ADP [cytosol] + Phosphate [cytosol] + H+ [cytosol]

6. Abc-Type Manganese Permease Complex (rxn05149_c), EC 3.6.3.35, 3.A.1.15.-, 7.2.2.c
   Mn2+ [extracellular] + H2O [extracellular] + ATP [cytosol] ⇌ Mn2+ [cytosol] + ADP [cytosol] + Phosphate [cytosol] + H+ [cytosol]

7. Cotransport of L-histidine and H+ (rxn44825_c)
   2 L-Histidine [extracellular] + 2 H+ [extracellular] ⇌ 2 H+ [cytosol] + 2 L-Histidine [cytosol]

8. Rxnbwi-115367.Ce (rxn05166_c)
   Co2+ [extracellular] + H2O [extracellular] + ATP [cytosol] ⇌ ADP [cytosol] + Phosphate [cytosol] + H+ [cytosol] + Co2+ [cytosol]

9. Chloride/Proton Antiport (rxn08233_c)
   2 Cl- [extracellular] + H+ [extracellular] ⇌ 2 Cl- [cytosol] + H+ [cytosol]

10. Cotransport of L-phenylalanine and H+ (rxn40745_c)
   2 L-Phenylalanine [extracellular] + 2 H+ [extracellular] ⇌ 2 L-Phenylalanine [cytosol] + 2 H+ [cytosol]

11. deoxyadenosine transport via diffusion (extracellular to periplasm) (rxn08293_c)
   Deoxyadenosine [extracellular] ⇌ Deoxyadenosine [cytosol]

12. Riboflavin permease (rxn05224_c)
   Riboflavin [extracellular] ⇌ Riboflavin [cytosol]

13. Cotransport of L-alanine and H+ (rxn47859_c)
   2 L-Alanine [extracellular] + 2 H+ [extracellular] ⇌ 2 L-Alanine [cytosol] + 2 H+ [cytosol]

14. adenosine transport via diffusion (extracellular to periplasm) (rxn08069_c)
   Adenosine [extracellular] ⇌ Adenosine [cytosol]

15. calcium efflux  via ABC system (rxn05513_c), EC 3.6.3.-, 3.6.3.8, 7.2.2.h
   Ca2+ [extracellular] + H2O [extracellular] + ATP [cytosol] ⇌ Ca2+ [cytosol] + ADP [cytosol] + Phosphate [cytosol] + H+ [cytosol]

16. Tetrathionate Reductase (rxn30534_c)
   Tetrathionate [extracellular] + Ubiquinol-8 [extracellular] ⇌ Ubiquinone-8 [cytosol] + 2 H2S2O3 [cytosol]

17. Biotin ABC transporter (rxn05223_c)
   BIOT [extracellular] + H2O [extracellular] + ATP [cytosol] → ADP [cytosol] + Phosphate [cytosol] + H+ [cytosol] + BIOT [cytosol]

18. Dicarboxylate/tricarboxylate carrier (oaa:akg) (rxn34517_c)
   Oxaloacetate [extracellular] + 2-Oxoglutarate [extracellular] ⇌ 2-Oxoglutarate [cytosol] + Oxaloacetate [cytosol]

19. L-asparagine transport via ABC system (periplasm) (rxn08160_c), EC 3.6.3.21
   L-Asparagine [extracellular] + H2O [extracellular] + ATP [cytosol] → ADP [cytosol] + Phosphate [cytosol] + H+ [cytosol] + L-Asparagine [cytosol]

20. Nicotinamide Transport (rxn10867_c)
   Nicotinamide [extracellular] ⇌ Nicotinamide [cytosol]

21. Oxaloacetate Decarboxylase (na pump) (rxn30509_c)
   Oxaloacetate [extracellular] + H+ [extracellular] + 2 Na+ [extracellular] ⇌ 2 Na+ [cytosol] + CO2 [cytosol] + Pyruvate [cytosol]

22. Light_rxn_1 (rxn31584_c)
   2 NADPH [cytosol] + O2 [cytosol] + 14 H+ [cytosol] → 2 H2O [extracellular] + 2 NADP [cytosol] + 12 H+ [extracellular]

23. Cotransport of L-leucine and H+ (rxn46214_c)
   2 L-Leucine [extracellular] + 2 H+ [extracellular] ⇌ 2 H+ [cytosol] + 2 L-Leucine [cytosol]

24. Nonpolar-Amino-Acid-Transporting Atpase (rxn05168_c), EC 3.6.3.22
   L-Valine [extracellular] + H2O [extracellular] + ATP [cytosol] → ADP [cytosol] + Phosphate [cytosol] + H+ [cytosol] + L-Valine [cytosol]

25. TRANS-RXN-227.cm (rxn29082_c)
   Citrulline [extracellular] ⇌ Citrulline [cytosol]

26. Thiamine Transport Via Abc System (rxn05177_c), EC 7.6.2.p
   Thiamin [extracellular] + H2O [extracellular] + ATP [cytosol] → ADP [cytosol] + Phosphate [cytosol] + H+ [cytosol] + Thiamin [cytosol]

27. Atp Phosphohydrolase (Polar-Amino-Acid-Importing) (rxn05169_c), EC 3.6.3.21
   L-Threonine [extracellular] + H2O [extracellular] + ATP [cytosol] → ADP [cytosol] + Phosphate [cytosol] + H+ [cytosol] + L-Threonine [cytosol]

28. Nitrite reductase (Ubiquinol-8) (rxn30504_c)
   H+ [extracellular] + Nitrite [extracellular] + 3 Ubiquinol-8 [extracellular] → 2 H2O [cytosol] + NH3 [cytosol] + 3 Ubiquinone-8 [cytosol]

29. Nitrogen exchange, diffusion (rxn10577_c)
   N2 [extracellular] ⇌ N2 [cytosol]

30. deoxycytidine transport via diffusion (extracellular to periplasm) (rxn08317_c)
   Deoxycytidine [extracellular] ⇌ Deoxycytidine [cytosol]

31. Fructose transport via PEP:Pyr PTS (f6p generating) (periplasm) (rxn08535_c)
   Phosphoenolpyruvate [cytosol] + D-Fructose [extracellular] → Pyruvate [cytosol] + D-fructose-6-phosphate [cytosol]

32. Mg2+-Importing Atpase (rxn08924_c), EC 3.6.3.2, 7.2.2.m
   H2O [extracellular] + ATP [cytosol] + Mg [extracellular] → ADP [cytosol] + Phosphate [cytosol] + H+ [cytosol] + Mg [cytosol]

33. Cotransport of L-methionine and H+ (rxn47471_c)
   2 L-Methionine [extracellular] + 2 H+ [extracellular] ⇌ 2 L-Methionine [cytosol] + 2 H+ [cytosol]

34. Pantothenate sodium symporter (periplasm) (rxn09165_c)
   PAN [extracellular] + Na+ [extracellular] ⇌ PAN [cytosol] + Na+ [cytosol]

35. Folate Transport (Plasma Membrane) (rxn29888_c)
   Folate [extracellular] ⇌ Folate [cytosol]

36. Vitamin B6 Transport (Plasma Membrane) (rxn13097_c)
   Pyridoxol [extracellular] ⇌ Pyridoxol [cytosol]

37. Light_rxn_2 (rxn31585_c)
   3 ADP [cytosol] + 3 Phosphate [extracellular] + 14 H+ [extracellular] ⇌ 3 H2O [cytosol] + 3 ATP [cytosol] + 11 H+ [cytosol]

38. ATP phosphohydrolase (polar-amino-acid-importing) (rxn18579_c), EC 3.6.3.21
   H2O [extracellular] + ATP [cytosol] + L-Tyrosine [extracellular] → ADP [cytosol] + Phosphate [cytosol] + H+ [cytosol] + L-Tyrosine [cytosol]

39. Cotransport of L-cysteine and H+ (rxn47074_c)
   2 H+ [extracellular] + 2 L-Cysteine [extracellular] ⇌ 2 H+ [cytosol] + 2 L-Cysteine [cytosol]

40. Cotransport of L-serine and H+ (rxn42988_c)
   2 L-Serine [extracellular] + 2 H+ [extracellular] ⇌ 2 L-Serine [cytosol] + 2 H+ [cytosol]

41. D-Glucose-ABC transport (rxn05147_c), EC 7.5.2.-
   D-Glucose [extracellular] + H2O [extracellular] + ATP [cytosol] → ADP [cytosol] + Phosphate [cytosol] + D-Glucose [cytosol] + H+ [cytosol]

42. sodium independent glutamine/arginine exchange (rxn27379_c)
   L-Arginine [extracellular] + L-Glutamine [extracellular] ⇌ L-Arginine [cytosol] + L-Glutamine [cytosol]

43. L-Lysine Transport Out Via Proton Antiport Reversible (rxn05305_c)
   L-Lysine [extracellular] + H+ [extracellular] ⇌ L-Lysine [cytosol] + H+ [cytosol]

44. L-isoleucine transport via diffusion (extracellular to periplasm) (rxn08747_c)
   L-Isoleucine [extracellular] ⇌ L-Isoleucine [cytosol]

45. Cotransport of L-glycine and H+ (rxn42058_c)
   2 Glycine [extracellular] + 2 H+ [extracellular] ⇌ 2 Glycine [cytosol] + 2 H+ [cytosol]